One subsystem of SRR9220600.asm1 (Gibbons-Lab/2021_microbiome_course_data), a genome-scale metabolic model of an organism or community that the file does not name: 8 reactions and 3 genes.
The model file names no subsystems; reactions are grouped by the subsystem or pathway that their identifiers have in BiGG, VMH, KEGG or MetaCyc, so a group may be only a fragment of its pathway.

- Ethanesulfonate + Flavin mononucleotide reduced C17H21N4O9P + O2 → Acetaldehyde + FMN C17H19N4O9P + H2O + H+ + Sulfite in the cytosol. FMN dependent monooxygenase  ethanesulfonate, encoded by k141_88_89. MetaNetX MNXR99486.
- 3 H2O + Hydrogen sulfide + 3 NADP+ ⇌ 5 H+ + 3 NADPH + Sulfite in the cytosol. Sulfite reductase  NADPH2 (EC 1.8.1.2), encoded by k141_4_2 or k141_4_3. Rhea 13801, 13802; KEGG R00858; MetaNetX MNXR104650.
- Butanesulfonate + Flavin mononucleotide reduced C17H21N4O9P + O2 → Butanal + FMN C17H19N4O9P + H2O + H+ + Sulfite in the cytosol. FMN dependent monooxygenase  butanesulfonate, encoded by k141_88_89. MetaNetX MNXR99488.
- Flavin mononucleotide reduced C17H21N4O9P + Hexanesulfonate + O2 → FMN C17H19N4O9P + H2O + H+ + Hexanal + Sulfite in the cytosol. FMN dependent monooxygenase  hexanesulfonate, encoded by k141_88_89. MetaNetX MNXR99490.
- Flavin mononucleotide reduced C17H21N4O9P + O2 + Taurine → Aminoacetaldehyde C2H5NO + FMN C17H19N4O9P + H2O + H+ + Sulfite in the cytosol. FMN dependent monooxygenase  taurine, encoded by k141_88_89. MetaNetX MNXR99492.
- Flavin mononucleotide reduced C17H21N4O9P + O2 + Sulfoacetate → FMN C17H19N4O9P + Glyoxylate + H2O + H+ + Sulfite in the cytosol. FMN dependent monooxygenase  sulfoacetate, encoded by k141_88_89. MetaNetX MNXR99494.
- Flavin mononucleotide reduced C17H21N4O9P + Isethionate + O2 → FMN C17H19N4O9P + Glycolaldehyde + H2O + H+ + Sulfite in the cytosol. FMN dependent monooxygenase  isethionate, encoded by k141_88_89. MetaNetX MNXR99496.
- Flavin mononucleotide reduced C17H21N4O9P + Methanesulfonate + O2 → Formaldehyde + FMN C17H19N4O9P + H2O + H+ + Sulfite in the cytosol. FmnRD dependent monooxygenase  methanesulfonate, encoded by k141_88_89. MetaNetX MNXR99497.

Subsystem: Phosphate and sulfur